One subsystem of Lactobacillus rhamnosus strain L156.4 (Tjmoutinho/Lactobacillus), a genome-scale metabolic model of Lacticaseibacillus rhamnosus: 15 reactions and 18 genes.
The model file names no subsystems; reactions are grouped by the subsystem or pathway that their identifiers have in BiGG, VMH, KEGG or MetaCyc, so a group may be only a fragment of its pathway.

reaction | equation | compartment | EC | gene rule | PMID
ATP:L-arabinose 1-phosphotransferase | ATP + L-Arabinose <-> ADP + H+ + beta-L-Arabinose 1-phosphate | cytosol | 2.7.1.46 | 47715_._248_._peg_._2701 or 47715_._248_._peg_._2706 | -
CDP-3,6-dideoxy-D-glucose 2-epimerase | CDPparatose <-> CDPtyvelose | cytosol | 5.1.3.10 | 47715_._248_._peg_._1793 or 47715_._248_._peg_._1794 | -
N-Acetyl-D-glucosamine 1-phosphate 1,6-phosphomutase | N-Acetyl-D-glucosamine 6-phosphate <-> N-Acetyl-D-glucosamine1-phosphate | cytosol | 5.4.2.3 | 47715_._248_._peg_._35 | -
UTP:N-acetyl-alpha-D-glucosamine-1-phosphate uridylyltransferase | UTP + N-Acetyl-D-glucosamine1-phosphate <-> PPi + UDP-N-acetylglucosamine | cytosol | 2.7.7.23 | (47715_._248_._peg_._2566 and 47715_._248_._peg_._2566) or 47715_._248_._peg_._1829 | -
UDP-N-acetyl-D-glucosamine 2-epimerase | H2O + UDP-N-acetylglucosamine -> UDP + N-Acetyl-D-mannosamine | cytosol | 3.2.1.183, 5.1.3.14 | 47715_._248_._peg_._1793 or 47715_._248_._peg_._1794 | -
UDP-N-acetyl-D-glucosamine 4-epimerase | UDP-N-acetylglucosamine <-> UDP-N-acetyl-D-galactosamine | cytosol | 5.1.3.2, 5.1.3.7 | 47715_._248_._peg_._1807 or 47715_._248_._peg_._332 | -
UDP-N-acetyl-D-glucosamine 2-epimerase | UDP-N-acetylglucosamine <-> UDP-N-acetyl-D-mannosamine | cytosol | 5.1.3.14 | 47715_._248_._peg_._1793 or 47715_._248_._peg_._1794 | -
Phosphoenolpyruvate:UDP-N-acetyl-D-glucosamine 1-carboxyvinyl-transferase | UDP-N-acetylglucosamine + Phosphoenolpyruvate <-> Phosphate + UDP-N-acetylglucosamine enolpyruvate | cytosol | 2.5.1.7 | 47715_._248_._peg_._2545 | -
UDP-N-acetylmuramate:NADP+ oxidoreductase | NADP + UDP-MurNAc <-> NADPH + H+ + UDP-N-acetylglucosamine enolpyruvate | cytosol | 1.1.1.158, 1.3.1.98 | 47715_._248_._peg_._667 | -
N-Acetyl-D-glucosamine-6-phosphate amidohydrolase | H2O + N-Acetyl-D-glucosamine 6-phosphate <-> Acetate + D-Glucosamine phosphate | cytosol | 3.5.1.25 | 47715_._248_._peg_._1609 or 47715_._248_._peg_._47 | -
D-glucosamine-6-phosphate aminohydrolase (ketol isomerizing) | H2O + D-Glucosamine phosphate -> NH3 + D-fructose-6-phosphate | cytosol | 3.5.99.6 | 47715_._248_._peg_._2939 | -
D-Glucosamine 1-phosphate 1,6-phosphomutase | D-Glucosamine1-phosphate <-> D-Glucosamine phosphate | cytosol | 5.4.2.10 | 47715_._248_._peg_._618 or 47715_._248_._peg_._683 | -
UDP-glucose 4,6-hydro-lyase (UDP-4-dehydro-6-deoxy-D-glucose-forming) | UDP-glucose <-> H2O + UDP-4-oxo-6-deoxy-D-glucose | cytosol | 4.2.1.76 | 47715_._248_._peg_._789 | -
Acetyl-CoA:D-glucosamine-1-phosphate N-acetyltransferase | Acetyl-CoA + D-Glucosamine1-phosphate -> CoA + H+ + N-Acetyl-D-glucosamine1-phosphate | cytosol | 2.3.1.157 | 47715_._248_._peg_._2566 and 47715_._248_._peg_._2566 | -
ATP:D-galacturonate 1-phosphotransferase | ATP + D-Galacturonate <-> ADP + H+ + D-Galacturonate 1-phosphate | cytosol | 2.7.1.44 | 47715_._248_._peg_._1417 | -

Genes: 47715_._248_._peg_._2701, 47715_._248_._peg_._2706, 47715_._248_._peg_._1793, 47715_._248_._peg_._1794, 47715_._248_._peg_._1807, 47715_._248_._peg_._332, 47715_._248_._peg_._35, 47715_._248_._peg_._1609, 47715_._248_._peg_._47, 47715_._248_._peg_._2939, 47715_._248_._peg_._789, 47715_._248_._peg_._667, 47715_._248_._peg_._2545, 47715_._248_._peg_._2566, 47715_._248_._peg_._1417, 47715_._248_._peg_._618, 47715_._248_._peg_._683, 47715_._248_._peg_._1829

Subsystem: Amino sugar and nucleotide sugar metabolism